One subsystem of 72759.16 (emmamglass/PATHGENN), a genome-scale metabolic model of Staphylococcus aureus: 3 reactions and 4 genes.
The model file names no subsystems; reactions are grouped by the subsystem or pathway that their identifiers have in BiGG, VMH, KEGG or MetaCyc, so a group may be only a fragment of its pathway.
Identifiers like sau:SA0545 are KEGG genes, often of other species, which seem to stand in for this genome's matching genes.

1. Acetyl-Coa:Phosphate Acetyltransferase, EC 2.3.1.8
   Phosphate + Acetyl-CoA <-> Acetylphosphate + CoA  (cytosol)
   Genes: sau:SA0545 or orh:Ornrh_2294

2. Acetate Kinase (Ec:2.7.2.1), EC 2.7.2.15
   ATP + Acetate <-> ADP + Acetylphosphate  (cytosol)
   Genes: sau:SA1533

3. (5-L-Glutamyl)-Peptide:Taurine 5-Glutamyltransferase, EC 2.3.2.2
   Taurine + (5-L-Glutamyl)-peptide <-> 5-Glutamyl-taurine + Peptide  (cytosol)
   Genes: sau:SA0202

Genes: sau:SA0545, orh:Ornrh_2294, sau:SA1533, sau:SA0202

Subsystem: Taurine and hypotaurine metabolism